modelKMX_Hemoglobin (edkerk/pcSecYeastSpecies): Reactions with no subsystem (part 14 of 106)
Organism: an organism or community that the file does not name
17128 reactions and 738 genes.

2518. hexanoyl-[acyl-carrier protein]:malonyl-[acyl-carrier-protein] C-acyltransferase (decarboxylating)
   carboxyacetyl-ACP + hexanoyl-[acp] -> CO2 + ACP1 + 3-oxooctanoyl-[acp]  (cytoplasm)
   Genes: KLMA_70184

2519. hexanoyl-[acyl-carrier protein]:malonyl-[acyl-carrier-protein] C-acyltransferase (decarboxylating)
   carboxyacetyl-ACP + hexanoyl-[acp] -> CO2 + ACP1 + 3-oxooctanoyl-[acp]  (cytoplasm)
   Genes: KLMA_40526

2520. hexanoyl-[acyl-carrier protein]:malonyl-[acyl-carrier-protein] C-acyltransferase (decarboxylating)
   carboxyacetyl-ACP + hexanoyl-[acp] -> CO2 + ACP1 + 3-oxooctanoyl-[acp]  (cytoplasm)
   Genes: KLMA_70219

2521. Octanoyl-[acyl-carrier protein]:malonyl-[acyl-carrier-protein] C-acyltransferase (decarboxylating)
   carboxyacetyl-ACP + octanoyl-ACP -> CO2 + ACP1 + 3-oxodecanoyl-[acp]  (cytoplasm)
   Genes: KLMA_70184

2522. Octanoyl-[acyl-carrier protein]:malonyl-[acyl-carrier-protein] C-acyltransferase (decarboxylating)
   carboxyacetyl-ACP + octanoyl-ACP -> CO2 + ACP1 + 3-oxodecanoyl-[acp]  (cytoplasm)
   Genes: KLMA_40526

2523. Octanoyl-[acyl-carrier protein]:malonyl-[acyl-carrier-protein] C-acyltransferase (decarboxylating)
   carboxyacetyl-ACP + octanoyl-ACP -> CO2 + ACP1 + 3-oxodecanoyl-[acp]  (cytoplasm)
   Genes: KLMA_70219

2524. Decanoyl-[acyl-carrier protein]:malonyl-[acyl-carrier-protein] C-acyltransferase (decarboxylating)
   carboxyacetyl-ACP + decanoyl-[acp] -> CO2 + ACP1 + 3-oxododecanoyl-[acp]  (cytoplasm)
   Genes: KLMA_70184

2525. Decanoyl-[acyl-carrier protein]:malonyl-[acyl-carrier-protein] C-acyltransferase (decarboxylating)
   carboxyacetyl-ACP + decanoyl-[acp] -> CO2 + ACP1 + 3-oxododecanoyl-[acp]  (cytoplasm)
   Genes: KLMA_40526

2526. Decanoyl-[acyl-carrier protein]:malonyl-[acyl-carrier-protein] C-acyltransferase (decarboxylating)
   carboxyacetyl-ACP + decanoyl-[acp] -> CO2 + ACP1 + 3-oxododecanoyl-[acp]  (cytoplasm)
   Genes: KLMA_70219

2527. carboxyacetyl-ACP[c]+hexadecanoyl-[acp][c]=>3-oxostearoyl-[acp][c]+ACP1[c]+carbon dioxide[c]
   carboxyacetyl-ACP + hexadecanoyl-[acp] -> CO2 + ACP1 + 3-oxostearoyl-[acp]  (cytoplasm)
   Genes: KLMA_70184

2528. 3-oxostearoyl-[acp][c]+H+[c]+NADPH[c]=>3-hydroxyoctadecanoyl-[acp][c]+NADP(+)[c]
   H+ + NADPH + 3-oxostearoyl-[acp] -> NADP(+) + 3-hydroxyoctadecanoyl-[acp]  (cytoplasm)
   Genes: KLMA_70219

2529. 3-hydroxyoctadecanoyl-[acp][c]=>(2E)-octadecenoyl-[acp][c]+H2O[c]
   3-hydroxyoctadecanoyl-[acp] -> H2O + (2E)-octadecenoyl-[acp]  (cytoplasm)

2530. (2E)-octadecenoyl-[acp][c]+H+[c]+NADH[c]=>NAD[c]+octadecanoyl-[acp][c]
   H+ + NADH + (2E)-octadecenoyl-[acp] -> NAD + octadecanoyl-[acp]  (cytoplasm)
   Genes: KLMA_40526

2531. Acyl-[acyl-carrier-protein],hydrogen-donor:oxygen oxidoreductase
   H+ + NADH + oxygen + octadecanoyl-[acp] -> 2 H2O + NAD + oleoyl-[acp]  (cytoplasm)

2532. Oleoyl-[acyl-carrier-protein] hydrolase
   H2O + oleoyl-[acp] -> H+ + ACP1 + oleate  (cytoplasm)
   Genes: KLMA_40526

2533. H2O[c]+octadecanoyl-[acp][c]=>ACP1[c]+stearate[c]
   H2O + octadecanoyl-[acp] -> H+ + ACP1 + stearate  (cytoplasm)
   Genes: KLMA_40526

2534. carboxyacetyl-ACP[c]+hexadecanoyl-[acp][c]=>3-oxostearoyl-[acp][c]+ACP1[c]+carbon dioxide[c]
   carboxyacetyl-ACP + hexadecanoyl-[acp] -> CO2 + ACP1 + 3-oxostearoyl-[acp]  (cytoplasm)
   Genes: KLMA_70219

2535. (S)-3-Hydroxybutanoyl-CoA:NAD+ oxidoreductase
   H+ + NADH + acetoacetyl-CoA -> NAD + (S)-3-hydroxybutanoyl-CoA  (cytoplasm)
   Genes: KLMA_70426

2536. (S)-3-Hydroxybutanoyl-CoA:NAD+ oxidoreductase
   NAD + (S)-3-hydroxybutanoyl-CoA -> H+ + NADH + acetoacetyl-CoA  (cytoplasm)
   Genes: KLMA_70426

2537. (S)-3-Hydroxybutanoyl-CoA:NAD+ oxidoreductase
   H+ + NADH + acetoacetyl-CoA -> NAD + (S)-3-hydroxybutanoyl-CoA  (cytoplasm)
   Genes: KLMA_30357

2538. (S)-3-Hydroxybutanoyl-CoA:NAD+ oxidoreductase
   NAD + (S)-3-hydroxybutanoyl-CoA -> H+ + NADH + acetoacetyl-CoA  (cytoplasm)
   Genes: KLMA_30357

2539. (S)-3-Hydroxybutanoyl-CoA hydro-lyase
   (S)-3-hydroxybutanoyl-CoA -> H2O + crotonoyl-CoA  (cytoplasm)
   Genes: KLMA_70426

2540. (S)-3-Hydroxybutanoyl-CoA hydro-lyase
   H2O + crotonoyl-CoA -> (S)-3-hydroxybutanoyl-CoA  (cytoplasm)
   Genes: KLMA_70426

2541. crotonoyl-CoA[c]+H2O[c]<=>3-hydroxybutanoyl-CoA[c]
   H2O + crotonoyl-CoA -> 3-hydroxybutanoyl-CoA  (cytoplasm)
   Genes: KLMA_70426

2542. crotonoyl-CoA[c]+H2O[c]<=>3-hydroxybutanoyl-CoA[c]
   3-hydroxybutanoyl-CoA -> H2O + crotonoyl-CoA  (cytoplasm)
   Genes: KLMA_70426

2543. Palmitoyl-CoA:oxygen 2-oxidoreductase
   H+ + FAD + palmitoyl-CoA -> FADH2 + hexadec-2-enoyl-CoA  (cytoplasm)
   Genes: KLMA_20263

2544. Palmitate:CoA ligase (AMP-forming)
   ATP + CoA + palmitate -> AMP + diphosphate + palmitoyl-CoA  (cytoplasm)
   Genes: KLMA_70312

2545. Palmitaldehyde:NAD+ oxidoreductase
   2 H+ + NADH + palmitate -> H2O + NAD + hexadecanal  (cytoplasm)
   Genes: KLMA_30107

2546. Palmitaldehyde:NAD+ oxidoreductase
   H2O + NAD + hexadecanal -> 2 H+ + NADH + palmitate  (cytoplasm)
   Genes: KLMA_30107

2547. Hexadecanoyl-[acyl-carrier protein]:malonyl-CoA C-acyltransferase(decarboxylating, oxoacyl- and enoyl-reducing)
   NAD + hexadecanoyl-[acp] -> H+ + NADH + trans-hexadec-2-enoyl-[acp]  (cytoplasm)
   Genes: KLMA_40526

2548. Hexadecanoyl-[acyl-carrier protein]:malonyl-CoA C-acyltransferase(decarboxylating, oxoacyl- and enoyl-reducing)
   H+ + NADH + trans-hexadec-2-enoyl-[acp] -> NAD + hexadecanoyl-[acp]  (cytoplasm)
   Genes: KLMA_70219

2549. Hexadecanoyl-[acyl-carrier protein]:malonyl-CoA C-acyltransferase(decarboxylating, oxoacyl- and enoyl-reducing)
   NAD + hexadecanoyl-[acp] -> H+ + NADH + trans-hexadec-2-enoyl-[acp]  (cytoplasm)
   Genes: KLMA_70219

2550. Hexadecanoyl-[acyl-carrier protein:malonyl-CoA C-acyltransferase(decarboxylating, oxoacyl- and enoyl-reducing and thioester-hydrolysing)
   H+ + NADPH + trans-hexadec-2-enoyl-[acp] -> NADP(+) + hexadecanoyl-[acp]  (cytoplasm)
   Genes: KLMA_60271

2551. H+[c]+hexadecanoyl-[acp][c]+NADH[c]+oxygen[c]=>2 H2O[c]+hexadecenoyl-[acp][c]+NAD[c]
   H+ + NADH + oxygen + hexadecanoyl-[acp] -> 2 H2O + NAD + hexadecenoyl-[acp]  (cytoplasm)

2552. H2O[c]+hexadecenoyl-[acp][c]=>ACP1[c]+palmitoleate[c]
   H2O + hexadecenoyl-[acp] -> H+ + ACP1 + palmitoleate  (cytoplasm)
   Genes: KLMA_40526

2553. decanoyl-[acp][c]+H2O[c]=>ACP1[c]+decanoate[c]
   H2O + decanoyl-[acp] -> H+ + ACP1 + decanoate  (cytoplasm)
   Genes: KLMA_40090

2554. 1-Phosphatidyl-1D-myo-inositol 3-phosphate 3-phosphohydrolase
   H2O + 1-phosphatidyl-1D-myo-inositol 3-phosphate -> phosphate + 1-phosphatidyl-1D-myo-inositol  (cytoplasm)
   Genes: KLMA_70102

2555. ATP:1-phosphatidyl-1D-myo-inositol-3-phosphate 5-phosphotransferase
   ATP + 1-phosphatidyl-1D-myo-inositol 3-phosphate -> H+ + ADP + 1-phosphatidyl-1D-myo-inositol 3,5-bisphosphate  (cytoplasm)
   Genes: KLMA_20473

2556. ATP:1-phosphatidyl-1D-myo-inositol-3-phosphate 5-phosphotransferase
   H+ + ADP + 1-phosphatidyl-1D-myo-inositol 3,5-bisphosphate -> ATP + 1-phosphatidyl-1D-myo-inositol 3-phosphate  (cytoplasm)
   Genes: KLMA_20473

2557. L-Histidinol-phosphate phosphohydrolase
   H2O + L-histidinol phosphate -> phosphate + L-histidinol  (cytoplasm)
   Genes: KLMA_10436

2558. L-Histidinol:NAD+ oxidoreductase
   NAD + L-histidinol -> 2 H+ + NADH + L-histidinal  (cytoplasm)
   Genes: KLMA_10065

2559. L-histidinal:NAD+ oxidoreductase
   H2O + NAD + L-histidinal -> H+ + NADH + L-histidine  (cytoplasm)
   Genes: KLMA_10065

2560. L-Histidinol:NAD+ oxidoreductase
   2 H+ + NADH + L-histidinal -> NAD + L-histidinol  (cytoplasm)
   Genes: KLMA_10065

2561. L-ornithine carboxy-lyase (putrescine-forming)
   2 H+ + L-ornithine -> CO2 + putrescine  (cytoplasm)
   Genes: KLMA_40528

2562. L-cysteinylglycine dipeptidase
   H2O + L-cysteinylglycine -> L-glycine + L-cysteine  (cytoplasm)
   Genes: KLMA_50349

2563. L-cystathionine L-homocysteine-lyase (deaminating; pyruvate-forming)
   H2O + L-cystathionine -> pyruvate + ammonium + L-homocysteine  (cytoplasm)
   Genes: KLMA_30325

2564. D-fructose-1,6-bisphosphate D-glyceraldehyde-3-phosphate-lyase (glycerone-phosphate-forming)
   D-fructose 1,6-bisphosphate -> 4 H+ + D-glyceraldehyde 3-phosphate + dihydroxyacetone phosphate  (cytoplasm)
   Genes: KLMA_40388

2565. sn-Glycerol-3-phosphate:NAD+ 2-oxidoreductase
   H+ + NADH + dihydroxyacetone phosphate -> NAD + glycerol 3-phosphate  (cytoplasm)
   Genes: KLMA_10179

2566. sn-Glycerol-3-phosphate:(acceptor) 2-oxidoreductase
   dihydroxyacetone phosphate + FADH2 -> H+ + FAD + glycerol 3-phosphate  (cytoplasm)
   Genes: KLMA_30722

2567. Glycerone phosphate phosphohydrolase
   H2O + dihydroxyacetone phosphate -> phosphate + glycerone  (cytoplasm)
   Genes: KLMA_40003

2568. glycerol:NAD+ 2-oxidoreductase
   H+ + NADH + glycerone -> NAD + glycerol  (cytoplasm)
   Genes: KLMA_20619

2569. glycerol:NAD+ 2-oxidoreductase
   NAD + glycerol -> H+ + NADH + glycerone  (cytoplasm)
   Genes: KLMA_30016

2570. glycerol:NAD+ 2-oxidoreductase
   H+ + NADH + glycerone -> NAD + glycerol  (cytoplasm)
   Genes: KLMA_30016

2571. Glycerone phosphate phosphohydrolase
   H2O + dihydroxyacetone phosphate -> phosphate + glycerone  (cytoplasm)
   Genes: KLMA_80301

2572. Glycerone phosphate phosphohydrolase
   H2O + dihydroxyacetone phosphate -> phosphate + glycerone  (cytoplasm)
   Genes: KLMA_70377

2573. Glycerol:NADP+ oxidoreductase
   H+ + NADPH + D-glyceraldehyde -> NADP(+) + glycerol  (cytoplasm)
   Genes: KLMA_40102

2574. Glycerol:NADP+ oxidoreductase
   H+ + NADPH + D-glyceraldehyde -> NADP(+) + glycerol  (cytoplasm)
   Genes: KLMA_40220

2575. Glycerol:NADP+ oxidoreductase
   H+ + NADPH + D-glyceraldehyde -> NADP(+) + glycerol  (cytoplasm)
   Genes: KLMA_80306

2576. Glycerol:NADP+ oxidoreductase
   H+ + NADPH + D-glyceraldehyde -> NADP(+) + glycerol  (cytoplasm)
   Genes: KLMA_20158

2577. Glycerol:NADP+ oxidoreductase
   H+ + NADPH + D-glyceraldehyde -> NADP(+) + glycerol  (cytoplasm)
   Genes: KLMA_80339

2578. Glycerol:NADP+ oxidoreductase
   H+ + NADPH + D-glyceraldehyde -> NADP(+) + glycerol  (cytoplasm)
   Genes: KLMA_60425

2579. D-fructose 1-phosphate[c]+H2O[c]=>D-fructose[c]+phosphate[c]
   H2O + D-fructose 1-phosphate -> 2 H+ + phosphate + D-fructose  (cytoplasm)
   Genes: KLMA_30398

2580. ATP:D-fructose 6-phosphotransferase
   ATP + D-fructose -> H+ + ADP + beta-D-fructose 6-phosphate  (cytoplasm)
   Genes: KLMA_60412

2581. D-mannose-6-phosphate aldose-ketose-isomerase
   2 H+ + beta-D-fructose 6-phosphate -> D-mannose 6-phosphate  (cytoplasm)
   Genes: KLMA_50384

2582. D-Mannose 6-phosphate 1,6-phosphomutase
   D-mannose 6-phosphate -> D-mannose 1-phosphate  (cytoplasm)
   Genes: KLMA_70034

2583. GTP:alpha-D-mannose-1-phosphate guanylyltransferase
   D-mannose 1-phosphate + GTP -> 2 H+ + diphosphate + GDP-alpha-D-mannose  (cytoplasm)
   Genes: KLMA_70082

2584. D-Mannose 6-phosphate 1,6-phosphomutase
   D-mannose 1-phosphate -> D-mannose 6-phosphate  (cytoplasm)
   Genes: KLMA_70034

2585. D-mannose-6-phosphate aldose-ketose-isomerase
   D-mannose 6-phosphate -> 2 H+ + beta-D-fructose 6-phosphate  (cytoplasm)
   Genes: KLMA_50384

2586. ATP:D-fructose-6-phosphate 2-phosphotransferase
   ATP + beta-D-fructose 6-phosphate -> H+ + ADP + beta-D-fructose 2,6-bisphosphate  (cytoplasm)
   Genes: KLMA_50193

2587. D-Fructose-2,6-bisphosphate 2-phosphohydrolase
   H2O + beta-D-fructose 2,6-bisphosphate -> phosphate + beta-D-fructose 6-phosphate  (cytoplasm)
   Genes: KLMA_50258

2588. ATP:D-fructose-6-phosphate 2-phosphotransferase
   ATP + beta-D-fructose 6-phosphate -> H+ + ADP + beta-D-fructose 2,6-bisphosphate  (cytoplasm)
   Genes: KLMA_80153

2589. D-Fructose-2,6-bisphosphate 2-phosphohydrolase
   H2O + beta-D-fructose 2,6-bisphosphate -> phosphate + beta-D-fructose 6-phosphate  (cytoplasm)
   Genes: KLMA_50193

2590. ATP:D-fructose-6-phosphate 2-phosphotransferase
   ATP + beta-D-fructose 6-phosphate -> H+ + ADP + beta-D-fructose 2,6-bisphosphate  (cytoplasm)
   Genes: KLMA_70159

2591. beta-D-fructose-2,6-bisphosphate 2-phosphohydrolase
   H2O + beta-D-fructose 2,6-bisphosphate -> phosphate + D-fructose 6-phosphate  (cytoplasm)
   Genes: KLMA_50258

2592. beta-D-fructose-2,6-bisphosphate 2-phosphohydrolase
   H2O + beta-D-fructose 2,6-bisphosphate -> phosphate + D-fructose 6-phosphate  (cytoplasm)
   Genes: KLMA_50193

2593. Fructose 6-phosphate conversions (beta-D-Fructose6-phosphate=>Fructose6-phosphate)
   beta-D-fructose 6-phosphate -> D-fructose 6-phosphate  (cytoplasm)

2594. D-Glucitol:NAD+ 2-oxidoreductase
   H+ + NADH + D-fructose -> NAD + D-glucitol  (cytoplasm)
   Genes: KLMA_70044

2595. D-Glucitol:NAD+ 2-oxidoreductase
   NAD + D-glucitol -> H+ + NADH + D-fructose  (cytoplasm)
   Genes: KLMA_70044

2596. D-Mannitol:NAD+ 2-oxidoreductase
   H+ + NADH + D-fructose -> NAD + D-mannitol  (cytoplasm)
   Genes: KLMA_70044

2597. D-Mannitol:NAD+ 2-oxidoreductase
   NAD + D-mannitol -> H+ + NADH + D-fructose  (cytoplasm)
   Genes: KLMA_70044

2598. ATP:D-fructose 6-phosphotransferase
   ATP + D-fructose -> H+ + ADP + D-fructose 6-phosphate  (cytoplasm)
   Genes: KLMA_60412

2599. Triacylglycerol acylhydrolase
   H2O + triglyceride -> 1,2-diacyl-sn-glycerol + fatty acid  (cytoplasm)
   Genes: KLMA_60415

2600. Triacylglycerol acylhydrolase
   H2O + triglyceride -> 1,2-diacyl-sn-glycerol + fatty acid  (cytoplasm)
   Genes: KLMA_60426

2601. Triacylglycerol acylhydrolase
   H2O + triglyceride -> 1,2-diacyl-sn-glycerol + fatty acid  (cytoplasm)
   Genes: KLMA_10741

2602. Triacylglycerol acylhydrolase
   H2O + triglyceride -> 1,2-diacyl-sn-glycerol + fatty acid  (cytoplasm)
   Genes: KLMA_10124

2603. Triacylglycerol acylhydrolase
   H2O + triglyceride -> 1,2-diacyl-sn-glycerol + fatty acid  (cytoplasm)
   Genes: KLMA_10508

2604. Triacylglycerol acylhydrolase
   H2O + triglyceride -> 1,2-diacyl-sn-glycerol + fatty acid  (cytoplasm)
   Genes: KLMA_10402

2605. 1-Acyl-sn-glycero-3-phosphocholine acylhydrolase
   H2O + 1-acylglycerophosphocholine -> fatty acid + sn-glycero-3-phosphocholine  (cytoplasm)
   Genes: KLMA_50177

2606. 1-Acyl-sn-glycero-3-phosphocholine acylhydrolase
   H2O + 1-acylglycerophosphocholine -> fatty acid + sn-glycero-3-phosphocholine  (cytoplasm)
   Genes: KLMA_10260

2607. 1-Acyl-sn-glycero-3-phosphocholine acylhydrolase
   H2O + 1-acylglycerophosphocholine -> fatty acid + sn-glycero-3-phosphocholine  (cytoplasm)
   Genes: KLMA_30152

2608. Dodecanoyl-[acyl-carrier protein]:malonyl-CoA C-acyltransferase(decarboxylating, oxoacyl- and enoyl-reducing)
   NAD + dodecanoyl-[acp] -> H+ + NADH + trans-dodec-2-enoyl-[acp]  (cytoplasm)
   Genes: KLMA_40526

2609. Dodecanoyl-[acyl-carrier protein]:malonyl-CoA C-acyltransferase(decarboxylating, oxoacyl- and enoyl-reducing)
   H+ + NADH + trans-dodec-2-enoyl-[acp] -> NAD + dodecanoyl-[acp]  (cytoplasm)
   Genes: KLMA_70219

2610. Dodecanoyl-[acyl-carrier protein]:malonyl-CoA C-acyltransferase(decarboxylating, oxoacyl- and enoyl-reducing)
   NAD + dodecanoyl-[acp] -> H+ + NADH + trans-dodec-2-enoyl-[acp]  (cytoplasm)
   Genes: KLMA_70219

2611. Dodecanoyl-[acyl-carrier protein]: malonyl-CoA C-acyltransferase(decarboxylating, oxoacyl- and enoyl-reducing and thioester-hydrolysing)
   H+ + NADPH + trans-dodec-2-enoyl-[acp] -> NADP(+) + dodecanoyl-[acp]  (cytoplasm)
   Genes: KLMA_60271

2612. (3R)-3-Hydroxybutanoyl-[acyl-carrier-protein] hydro-lyase
   H2O + trans-dodec-2-enoyl-[acp] -> (R)-3-hydroxydodecanoyl-[acp]  (cytoplasm)
   Genes: KLMA_40526

2613. (3R)-3-Hydroxybutanoyl-[acyl-carrier-protein] hydro-lyase
   (R)-3-hydroxydodecanoyl-[acp] -> H2O + trans-dodec-2-enoyl-[acp]  (cytoplasm)
   Genes: KLMA_40526

2614. (3R)-3-Hydroxybutanoyl-[acyl-carrier-protein] hydro-lyase
   H2O + trans-dodec-2-enoyl-[acp] -> (R)-3-hydroxydodecanoyl-[acp]  (cytoplasm)
   Genes: KLMA_70219

2615. (3R)-3-Hydroxybutanoyl-[acyl-carrier-protein] hydro-lyase
   (R)-3-hydroxydodecanoyl-[acp] -> H2O + trans-dodec-2-enoyl-[acp]  (cytoplasm)
   Genes: KLMA_70219

2616. Thymidylate 5'-phosphohydrolase
   H2O + dTMP -> 2 H+ + phosphate + thymidine  (cytoplasm)
   Genes: KLMA_30643

2617. Thymidylate 5'-phosphohydrolase
   H2O + dTMP -> 2 H+ + phosphate + thymidine  (cytoplasm)
   Genes: KLMA_30679

2618. ATP:dTMP phosphotransferase
   ATP + dTMP -> 2 H+ + ADP + dTDP  (cytoplasm)
   Genes: KLMA_50226

2619. dTDP phosphohydrolase
   H+ + H2O + dTDP -> phosphate + dTMP  (cytoplasm)
   Genes: KLMA_50381

2620. ATP:dTDP phosphotransferase
   H+ + ATP + dTDP -> ADP + dTTP  (cytoplasm)
   Genes: KLMA_10663

2621. dTTP nucleotidohydrolase
   H2O + dTTP -> 2 H+ + phosphate + dTDP  (cytoplasm)
   Genes: KLMA_50381

2622. dTTP:cytidine 5'-phosphotransferase
   cytidine + dTTP -> 2 H+ + CMP + dTDP  (cytoplasm)
   Genes: KLMA_50229

2623. dTTP:cytidine 5'-phosphotransferase
   cytidine + dTTP -> 2 H+ + CMP + dTDP  (cytoplasm)
   Genes: KLMA_60464

2624. dTTP:uridine 5'-phosphotransferase
   uridine + dTTP -> 2 H+ + UMP + dTDP  (cytoplasm)
   Genes: KLMA_50229

2625. dTTP:uridine 5'-phosphotransferase
   uridine + dTTP -> 2 H+ + UMP + dTDP  (cytoplasm)
   Genes: KLMA_60464

2626. NAD[c]+xylitol[c]<=>D-xylose[c]+H+[c]+NADH[c]
   H+ + NADH + D-xylose -> NAD + xylitol  (cytoplasm)
   Genes: KLMA_10683

2627. Xylitol:NAD+ 2-oxidoreductase (D-xylulose-forming)
   NAD + xylitol -> H+ + NADH + D-xylulose  (cytoplasm)
   Genes: KLMA_70044

2628. ATP:D-xylulose 5-phosphotransferase
   ATP + D-xylulose -> H+ + ADP + D-xylulose 5-phosphate  (cytoplasm)
   Genes: KLMA_80066

2629. Xylitol:NAD+ 2-oxidoreductase (D-xylulose-forming)
   H+ + NADH + D-xylulose -> NAD + xylitol  (cytoplasm)
   Genes: KLMA_70044

2630. xylitol:NAD oxidoreductase
   NAD + xylitol -> H+ + NADH + L-xylulose  (cytoplasm)
   Genes: KLMA_70044

2631. L-arabinitol:NAD+ 4-oxidoreductase (L-xylulose-forming)
   H+ + NADH + L-xylulose -> NAD + L-arabinitol  (cytoplasm)
   Genes: KLMA_70044

2632. L-arabinitol:NAD+ 4-oxidoreductase (L-xylulose-forming)
   NAD + L-arabinitol -> H+ + NADH + L-xylulose  (cytoplasm)
   Genes: KLMA_70044

2633. xylitol:NAD oxidoreductase
   H+ + NADH + L-xylulose -> NAD + xylitol  (cytoplasm)
   Genes: KLMA_70044

2634. NAD[c]+xylitol[c]<=>D-xylose[c]+H+[c]+NADH[c]
   NAD + xylitol -> H+ + NADH + D-xylose  (cytoplasm)
   Genes: KLMA_10683

2635. L-2-Aminoadipate-6-semialdehyde:NAD(P)+ 6-oxidoreductase
   AMP + alpha-aminoadipoyl-S-acyl enzyme -> L-2-aminoadipate adenylate + holo-Lys2  (cytoplasm)
   Genes: KLMA_80299

2636. homocitrate[c]<=>homoisocitrate[c]
   homoisocitrate -> homocitrate  (cytoplasm)
   Genes: KLMA_30527

2637. ATP:thiamine-diphosphate phosphotransferase
   TDP + ATP -> 2 H+ + ADP + TTP  (cytoplasm)
   Genes: KLMA_40487

2638. ATP:thiamine-diphosphate phosphotransferase
   TDP + ATP -> 2 H+ + ADP + TTP  (cytoplasm)
   Genes: KLMA_20566

2639. 2-phospho-D-glycerate hydro-lyase (phosphoenolpyruvate-forming)
   phosphoenolpyruvate + H2O -> 2-phospho-D-glyceric acid  (cytoplasm)
   Genes: KLMA_10462

2640. 2-phospho-D-glycerate hydro-lyase (phosphoenolpyruvate-forming)
   2-phospho-D-glyceric acid -> phosphoenolpyruvate + H2O  (cytoplasm)
   Genes: KLMA_10462

2641. GTP:pyruvate 2-O-phosphotransferase
   2 H+ + phosphoenolpyruvate + GDP -> pyruvate + GTP  (cytoplasm)
   Genes: KLMA_60219

2642. Phosphoenolpyruvate:D-erythrose-4-phosphate C-(1-carboxyvinyl)transferase (phosphate hydrolysing, 2-carboxy-2-oxoethyl-forming)
   phosphoenolpyruvate + H2O + D-erythrose 4-phosphate -> phosphate + 7-phospho-2-dehydro-3-deoxy-D-arabino-heptonic acid  (cytoplasm)
   Genes: KLMA_20414

2643. Phosphoenolpyruvate:3-phosphoshikimate 5-O-(1-carboxyvinyl)-transferase
   phosphoenolpyruvate + 3-phosphoshikimic acid -> phosphate + 5-O-(1-carboxyvinyl)-3-phosphoshikimic acid  (cytoplasm)
   Genes: KLMA_40161

2644. 5-O-(1-Carboxyvinyl)-3-phosphoshikimate phosphate-lyase (chorismate-forming)
   5-O-(1-carboxyvinyl)-3-phosphoshikimic acid -> phosphate + chorismate  (cytoplasm)
   Genes: KLMA_80099

2645. chorismate pyruvate-lyase (amino-accepting; anthranilate-forming)
   ammonium + chorismate -> H+ + pyruvate + H2O + anthranilate  (cytoplasm)
   Genes: KLMA_80344 and KLMA_30029

2646. Chorismate pyruvatemutase
   chorismate -> prephenate  (cytoplasm)
   Genes: KLMA_80332

2647. 2-Phospho-D-glycerate 2,3-phosphomutase
   2-phospho-D-glyceric acid -> 3-phosphoglycerate  (cytoplasm)
   Genes: KLMA_40124

2648. ATP:3-phospho-D-glycerate 1-phosphotransferase
   ATP + 3-phosphoglycerate -> ADP + 1,3-bisphospho-D-glycerate  (cytoplasm)
   Genes: KLMA_10540

2649. ATP:3-phospho-D-glycerate 1-phosphotransferase
   ADP + 1,3-bisphospho-D-glycerate -> ATP + 3-phosphoglycerate  (cytoplasm)
   Genes: KLMA_10540

2650. 2-Phospho-D-glycerate 2,3-phosphomutase
   3-phosphoglycerate -> 2-phospho-D-glyceric acid  (cytoplasm)
   Genes: KLMA_40124

2651. 2-Phospho-D-glycerate 2,3-phosphomutase
   2-phospho-D-glyceric acid -> 3-phosphoglycerate  (cytoplasm)
   Genes: KLMA_20098

2652. 2-Phospho-D-glycerate 2,3-phosphomutase
   3-phosphoglycerate -> 2-phospho-D-glyceric acid  (cytoplasm)
   Genes: KLMA_20098

2653. 2-Phospho-D-glycerate 2,3-phosphomutase
   2-phospho-D-glyceric acid -> 3-phosphoglycerate  (cytoplasm)
   Genes: KLMA_10182

2654. 2-Phospho-D-glycerate 2,3-phosphomutase
   3-phosphoglycerate -> 2-phospho-D-glyceric acid  (cytoplasm)
   Genes: KLMA_10182

2655. 2-Phospho-D-glycerate 2,3-phosphomutase
   2-phospho-D-glyceric acid -> 3-phosphoglycerate  (cytoplasm)
   Genes: KLMA_10305

2656. 2-Phospho-D-glycerate 2,3-phosphomutase
   3-phosphoglycerate -> 2-phospho-D-glyceric acid  (cytoplasm)
   Genes: KLMA_10305

2657. 3-Phospho-D-glycerate:NAD+ 2-oxidoreductase
   NAD + 3-phosphoglycerate -> H+ + NADH + 3-phospho-hydroxypyruvate  (cytoplasm)
   Genes: KLMA_30477

2658. O-phospho-L-serine phosphohydrolase
   H2O + 3-phospho-serine -> phosphate + L-serine  (cytoplasm)
   Genes: KLMA_60078

2659. Succinate-semialdehyde:NAD+ oxidoreductase
   H2O + NAD + succinic semialdehyde -> 2 H+ + NADH + succinate  (cytoplasm)
   Genes: KLMA_30136

2660. Succinate-semialdehyde:NAD+ oxidoreductase
   H2O + NAD + succinic semialdehyde -> 2 H+ + NADH + succinate  (cytoplasm)
   Genes: KLMA_60125

2661. (1S,2R)-1-C-(indol-3-yl)glycerol 3-phosphate D-glyceraldehyde-3-phosphate-lyase
   1-C-(indol-3-yl)glycerol 3-phosphate -> D-glyceraldehyde 3-phosphate + indole  (cytoplasm)
   Genes: KLMA_20046

2662. N-(5-Phospho-beta-D-ribosyl)anthranilate ketol-isomerase
   1-(2-carboxyphenylamino)-1-deoxy-D-ribulose 5-phosphate -> N-(5-phospho-beta-D-ribosyl)anthranilate  (cytoplasm)
   Genes: KLMA_60130

2663. N-(5-Phospho-beta-D-ribosyl)anthranilate ketol-isomerase
   N-(5-phospho-beta-D-ribosyl)anthranilate -> 1-(2-carboxyphenylamino)-1-deoxy-D-ribulose 5-phosphate  (cytoplasm)
   Genes: KLMA_30029

2664. N-(5-Phospho-beta-D-ribosyl)anthranilate ketol-isomerase
   1-(2-carboxyphenylamino)-1-deoxy-D-ribulose 5-phosphate -> N-(5-phospho-beta-D-ribosyl)anthranilate  (cytoplasm)
   Genes: KLMA_30029

2665. Inosine 5'-monophosphate phosphohydrolase
   H2O + IMP -> phosphate + inosine  (cytoplasm)
   Genes: KLMA_30679

2666. IMP 1,2-hydrolase (decyclizing)
   H2O + IMP -> phosphoribosyl-formamido-carboxamide  (cytoplasm)
   Genes: KLMA_40081

2667. IMP:NAD+ oxidoreductase
   H2O + NAD + IMP -> H+ + NADH + xanthosine-5-phosphate  (cytoplasm)
   Genes: KLMA_50183

2668. IMP:NAD+ oxidoreductase
   H+ + NADH + xanthosine-5-phosphate -> H2O + NAD + IMP  (cytoplasm)
   Genes: KLMA_50183

2669. IMP:diphosphate phospho-D-ribosyltransferase
   diphosphate + IMP -> PRPP + hypoxanthine  (cytoplasm)
   Genes: KLMA_10294

2670. IMP:diphosphate phospho-D-ribosyltransferase
   diphosphate + IMP -> PRPP + hypoxanthine  (cytoplasm)
   Genes: KLMA_40502

2671. Xanthosine-5'-phosphate:ammonia ligase (AMP-forming)
   ATP + ammonium + xanthosine-5-phosphate -> 2 H+ + AMP + diphosphate + GMP  (cytoplasm)
   Genes: KLMA_10317

2672. Guanosine 5'-monophosphate phosphohydrolase
   H2O + GMP -> phosphate + guanosine  (cytoplasm)
   Genes: KLMA_30679

2673. GMP:diphosphate 5-phospho-alpha-D-ribosyltransferase
   diphosphate + GMP -> PRPP + guanine  (cytoplasm)
   Genes: KLMA_40587

2674. GMP:diphosphate 5-phospho-alpha-D-ribosyltransferase
   diphosphate + GMP -> PRPP + guanine  (cytoplasm)
   Genes: KLMA_10294

2675. GMP:diphosphate 5-phospho-alpha-D-ribosyltransferase
   diphosphate + GMP -> PRPP + guanine  (cytoplasm)
   Genes: KLMA_40502

2676. XMP:pyrophosphate phosphoribosyltransferase
   diphosphate + xanthosine-5-phosphate -> PRPP + 9H-xanthine  (cytoplasm)
   Genes: KLMA_10294

2677. XMP:pyrophosphate phosphoribosyltransferase
   diphosphate + xanthosine-5-phosphate -> PRPP + 9H-xanthine  (cytoplasm)
   Genes: KLMA_40502

2678. Xanthosine 5'-phosphate phosphohydrolase
   H2O + xanthosine-5-phosphate -> phosphate + xanthosine  (cytoplasm)
   Genes: KLMA_30643

2679. Xanthosine:orthophosphate ribosyltransferase
   phosphate + xanthosine -> alpha-D-ribose 1-phosphate + 9H-xanthine  (cytoplasm)
   Genes: KLMA_70249

2680. Xanthosine 5'-phosphate phosphohydrolase
   H2O + xanthosine-5-phosphate -> phosphate + xanthosine  (cytoplasm)
   Genes: KLMA_30679

2681. Fructose 1-6-biphosphate conversions (beta-D-Fructose1,6-phosphate=>Fructose1,6-phosphate)
   4 H+ + beta-D-fructose 1,6-bisphosphate -> D-fructose 1,6-bisphosphate  (cytoplasm)

2682. G00011[c]+4 H2O[c]<=>4 D-mannose[c]+G00012[c]
   4 H2O + G00011 -> 4 D-mannose + G00012  (cytoplasm)
   Genes: KLMA_40509

2683. ATP:D-mannose 6-phosphotransferase
   H+ + ATP + D-mannose -> ADP + D-mannose 6-phosphate  (cytoplasm)
   Genes: KLMA_60412

2684. G00011[c]+4 H2O[c]<=>4 D-mannose[c]+G00012[c]
   4 D-mannose + G00012 -> 4 H2O + G00011  (cytoplasm)
   Genes: KLMA_40509

2685. alpha 1,2-mannosyloligosaccharide alpha-D-mannohydrolase
   H2O + G00011 -> D-mannose + G10694  (cytoplasm)
   Genes: KLMA_40509

2686. alpha 1,2-mannosyloligosaccharide alpha-D-mannohydrolase
   D-mannose + G10694 -> H2O + G00011  (cytoplasm)
   Genes: KLMA_40509

2687. G10614[c]+G10694[c]<=>G01813[c]+G10620[c]
   G10614 + G10694 -> G10620 + G01813  (cytoplasm)
   Genes: KLMA_30031

2688. G10614[c]+G10694[c]<=>G01813[c]+G10620[c]
   G10620 + G01813 -> G10614 + G10694  (cytoplasm)
   Genes: KLMA_30031

2689. G10614[c]+G10694[c]<=>G01813[c]+G10620[c]
   G10614 + G10694 -> G10620 + G01813  (cytoplasm)
   Genes: KLMA_40267

2690. G10614[c]+G10694[c]<=>G01813[c]+G10620[c]
   G10620 + G01813 -> G10614 + G10694  (cytoplasm)
   Genes: KLMA_40267

2691. G10614[c]+G10842[c]<=>G10620[c]+G10843[c]
   G10614 + G10842 -> G10620 + G10843  (cytoplasm)
   Genes: KLMA_80063

2692. G10614[c]+G10842[c]<=>G10620[c]+G10843[c]
   G10620 + G10843 -> G10614 + G10842  (cytoplasm)
   Genes: KLMA_80063

2693. G10614[c]+G10842[c]<=>G10620[c]+G10843[c]
   G10614 + G10842 -> G10620 + G10843  (cytoplasm)
   Genes: KLMA_80064

2694. G10614[c]+G10842[c]<=>G10620[c]+G10843[c]
   G10620 + G10843 -> G10614 + G10842  (cytoplasm)
   Genes: KLMA_80064

2695. G10614[c]+G10842[c]<=>G10620[c]+G10843[c]
   G10614 + G10842 -> G10620 + G10843  (cytoplasm)
   Genes: KLMA_50368

2696. G10614[c]+G10842[c]<=>G10620[c]+G10843[c]
   G10620 + G10843 -> G10614 + G10842  (cytoplasm)
   Genes: KLMA_50368

2697. G10614[c]+G10843[c]<=>G10620[c]+G11055[c]
   G10614 + G10843 -> G10620 + G11055  (cytoplasm)
   Genes: KLMA_80063

2698. G10614[c]+G10843[c]<=>G10620[c]+G11055[c]
   G10620 + G11055 -> G10614 + G10843  (cytoplasm)
   Genes: KLMA_80063

2699. G10614[c]+G10843[c]<=>G10620[c]+G11055[c]
   G10614 + G10843 -> G10620 + G11055  (cytoplasm)
   Genes: KLMA_80064

2700. G10614[c]+G10843[c]<=>G10620[c]+G11055[c]
   G10620 + G11055 -> G10614 + G10843  (cytoplasm)
   Genes: KLMA_80064

2701. G10614[c]+G10843[c]<=>G10620[c]+G11055[c]
   G10614 + G10843 -> G10620 + G11055  (cytoplasm)
   Genes: KLMA_50368

2702. G10614[c]+G10843[c]<=>G10620[c]+G11055[c]
   G10620 + G11055 -> G10614 + G10843  (cytoplasm)
   Genes: KLMA_50368

2703. G10614[c]+mannan[c]<=>G10620[c]+G10737[c]
   mannan + G10614 -> G10620 + G10737  (cytoplasm)
   Genes: KLMA_80225

2704. G10614[c]+mannan[c]<=>G10620[c]+G10737[c]
   G10620 + G10737 -> mannan + G10614  (cytoplasm)
   Genes: KLMA_70427

2705. G10614[c]+mannan[c]<=>G10620[c]+G10737[c]
   mannan + G10614 -> G10620 + G10737  (cytoplasm)
   Genes: KLMA_30349

2706. G10614[c]+mannan[c]<=>G10620[c]+G10737[c]
   G10620 + G10737 -> mannan + G10614  (cytoplasm)
   Genes: KLMA_80225

2707. G10614[c]+G10737[c]<=>G10620[c]+G10842[c]
   G10614 + G10737 -> G10620 + G10842  (cytoplasm)
   Genes: KLMA_70427

2708. G10614[c]+mannan[c]<=>G10620[c]+G10737[c]
   G10620 + G10737 -> mannan + G10614  (cytoplasm)
   Genes: KLMA_30349

2709. G10614[c]+G10737[c]<=>G10620[c]+G10842[c]
   G10614 + G10737 -> G10620 + G10842  (cytoplasm)
   Genes: KLMA_80225

2710. G10614[c]+G10737[c]<=>G10620[c]+G10842[c]
   G10620 + G10842 -> G10614 + G10737  (cytoplasm)
   Genes: KLMA_70427

2711. G10614[c]+G10737[c]<=>G10620[c]+G10842[c]
   G10614 + G10737 -> G10620 + G10842  (cytoplasm)
   Genes: KLMA_30349

2712. G10614[c]+G10737[c]<=>G10620[c]+G10842[c]
   G10620 + G10842 -> G10614 + G10737  (cytoplasm)
   Genes: KLMA_80225

2713. G10614[c]+G10737[c]<=>G10620[c]+G10842[c]
   G10620 + G10842 -> G10614 + G10737  (cytoplasm)
   Genes: KLMA_30349

2714. N-Acetyl-D-glucosamine 1-phosphate 1,6-phosphomutase
   N-acetyl-alpha-D-glucosamine 1-phosphate -> 2 H+ + N-acetyl-D-glucosamine 6-phosphate  (cytoplasm)
   Genes: KLMA_80026

2715. Orotidine-5'-phosphate:diphosphate phospho-alpha-D-ribosyl-transferase
   diphosphate + orotidine 5-(dihydrogen phosphate) -> PRPP + orotate  (cytoplasm)
   Genes: KLMA_10587

2716. GTP:uridine 5'-phosphotransferase
   GTP + uridine -> 2 H+ + GDP + UMP  (cytoplasm)
   Genes: KLMA_50229

2717. GTP:uridine 5'-phosphotransferase
   GTP + uridine -> 2 H+ + GDP + UMP  (cytoplasm)
   Genes: KLMA_60464

2718. ITP:uridine 5'-phosphotransferase
   ITP + uridine -> H+ + IDP + UMP  (cytoplasm)
   Genes: KLMA_50229

2719. IDP phosphohydrolase
   H2O + IDP -> H+ + phosphate + IMP  (cytoplasm)
   Genes: KLMA_30281

2720. IDP phosphohydrolase
   H2O + IDP -> H+ + phosphate + IMP  (cytoplasm)
   Genes: KLMA_50381

2721. ITP:uridine 5'-phosphotransferase
   ITP + uridine -> H+ + IDP + UMP  (cytoplasm)
   Genes: KLMA_60464

2722. Uridine ribohydrolase
   H2O + uridine -> D-ribose + uracil  (cytoplasm)
   Genes: KLMA_10297

2723. 2-deoxy-D-ribose 5-phosphate[c]+ADP[c]=>2-deoxy-D-ribose[c]+ATP[c]
   H+ + ADP + 2-deoxy-D-ribose 5-phosphate -> ATP + 2-deoxy-D-ribose  (cytoplasm)
   Genes: KLMA_10157

2724. L-Arabitol:NADP+ 1-oxidoreductase
   H+ + NADPH + L-arabinose -> NADP(+) + L-arabinitol  (cytoplasm)
   Genes: KLMA_30577

2725. L-Arabitol:NADP+ 1-oxidoreductase
   H+ + NADPH + L-arabinose -> NADP(+) + L-arabinitol  (cytoplasm)
   Genes: KLMA_40310

2726. Lactose galactohydrolase
   H2O + lactose -> alpha-D-glucose + D-galactose  (cytoplasm)
   Genes: KLMA_30009

2727. ATP:D-galactose 1-phosphotransferase
   ATP + D-galactose -> H+ + ADP + alpha-D-galactose 1-phosphate  (cytoplasm)
   Genes: KLMA_20333

2728. Raffinose fructohydrolase
   H2O + raffinose -> D-fructose + melibiose  (extracellular)
   Genes: KLMA_10518

2729. ATP:D-tagatose-6-phosphate 1-phosphotransferase
   ATP + D-tagatose 6-phosphate -> H+ + ADP + D-tagatose 1,6-bisphosphate  (cytoplasm)
   Genes: KLMA_60461 and KLMA_10341

2730. inulin uptake (kestose hydrolysis)
   2 H2O + inulin -> alpha-D-glucose + 2 beta-D-fructose  (extracellular)
   Genes: KLMA_10518

2731. myo-Inositol:oxygen oxidoreductase
   oxygen + myo-inositol -> H2O + D-glucuronate  (cytoplasm)
   Genes: KLMA_20050

2732. cellobiose glucohydrolase
   H2O + cellobiose -> 2 beta-D-glucose  (cytoplasm)
   Genes: KLMA_30011

2733. cellobiose glucohydrolase
   H2O + cellobiose -> 2 D-glucose  (cytoplasm)
   Genes: KLMA_30011

2734. sucrose alpha-glucohydrolase
   H2O + sucrose -> alpha-D-glucose + beta-D-fructose  (extracellular)
   Genes: KLMA_10518

2735. ATP:D-fructose 6-phosphotransferase
   ATP + beta-D-fructose -> H+ + ADP + beta-D-fructose 6-phosphate  (cytoplasm)
   Genes: KLMA_60412

2736. ATP:D-glucosamine 6-phosphotransferase
   H+ + ATP + D-glucosamine -> ADP + alpha-D-glucosamine 6-phosphate  (cytoplasm)
   Genes: KLMA_60412

2737. hydrogen-peroxide:hydrogen-peroxide oxidoreductase
   2 hydrogen peroxide -> 2 H2O + oxygen  (cytoplasm)
   Genes: KLMA_60401

2738. hydrogen-peroxide:hydrogen-peroxide oxidoreductase
   2 hydrogen peroxide -> 2 H2O + oxygen  (cytoplasm)
   Genes: KLMA_50419

2739. isocitrate glyoxylate-lyase (succinate-forming)
   isocitrate -> glyoxylate + succinate  (cytoplasm)
   Genes: KLMA_70179

2740. 2-Hydroxybutane-1,2,3-tricarboxylate hydro-lyase
   3 H+ + 2-methylcitrate -> H2O + (Z)-but-2-ene-1,2,3-tricarboxylate  (mitochondrion)
   Genes: KLMA_70443

2741. D-myo-Inositol-1,3-bisphosphate 3-phosphohydrolase
   H2O + D-myo-inositol 1,3-bisphosphate -> phosphate + 1D-myo-inositol 1-phosphate  (cytoplasm)
   Genes: KLMA_30028

2742. D-myo-Inositol-1,3-bisphosphate 3-phosphohydrolase
   H2O + D-myo-inositol 1,3-bisphosphate -> phosphate + 1D-myo-inositol 1-phosphate  (cytoplasm)
   Genes: KLMA_70102

2743. ATP:1D-myo-inositol 1,3,4,5,6-pentakisphosphate 2-phosphotransferase
   H+ + ADP + myo-inositol hexakisphosphate -> ATP + myo-inositol 1,3,4,5,6-pentakisphosphate  (cytoplasm)
   Genes: KLMA_70370

2744. methanol:hydrogen-peroxide oxidoreductase
   hydrogen peroxide + methanol -> 2 H2O + formaldehyde  (cytoplasm)
   Genes: KLMA_60401

2745. methanol:hydrogen-peroxide oxidoreductase
   hydrogen peroxide + methanol -> 2 H2O + formaldehyde  (cytoplasm)
   Genes: KLMA_50419

2746. Butanoyl-CoA:oxygen 2-oxidoreductase
   H+ + butanoyl-CoA + FAD -> crotonoyl-CoA + FADH2  (cytoplasm)
   Genes: KLMA_60029

2747. Butanoyl-CoA:oxygen 2-oxidoreductase
   H+ + butanoyl-CoA + FAD -> crotonoyl-CoA + FADH2  (cytoplasm)
   Genes: KLMA_20263

2748. (2E)-octadecenoyl-[acp][m]+H+[m]+NADH[m]=>NAD[m]+octadecanoyl-[acp][m]
   H+ + NADH + (2E)-octadecenoyl-[acp] -> NAD + octadecanoyl-[acp]  (mitochondrion)
   Genes: KLMA_40526

2749. H2O[m]+octadecanoyl-[acp][m]=>ACP1[m]+stearate[m]
   H2O + octadecanoyl-[acp] -> H+ + ACP1 + stearate  (mitochondrion)
   Genes: KLMA_40526

2750. Stearoyl-CoA hydrolase
   H+ + CoA + stearate -> H2O + stearoyl-CoA  (mitochondrion)
   Genes: KLMA_60086

2751. steroyl-CoA,hydrogen-donor:oxygen oxidoreductase
   2 H+ + 2 ferrocytochrome b5 + oxygen + stearoyl-CoA -> 2 H2O + 2 ferricytochrome b5 + oleoyl-CoA  (mitochondrion)
   Genes: KLMA_10244

2752. Oleoyl-CoA hydrolase
   H2O + oleoyl-CoA -> H+ + CoA + oleate  (mitochondrion)
   Genes: KLMA_60086

2753. Oleoyl-CoA hydrolase
   H+ + CoA + oleate -> H2O + oleoyl-CoA  (mitochondrion)
   Genes: KLMA_60086

2754. H+[m]+NADH[m]+oleoyl-CoA[m]+oxygen[m]<=>2 H2O[m]+linoleoyl-CoA[m]+NAD[m]
   H+ + NADH + oxygen + oleoyl-CoA <-> 2 H2O + NAD + linoleoyl-CoA  (mitochondrion)

2755. Linoleoyl-CoA hydrolase
   H2O + linoleoyl-CoA -> H+ + CoA + linoleate  (mitochondrion)
   Genes: KLMA_60086

2756. dihydroceramide[m]+2 ferrocytochrome b5[m]+2 H+[m]+oxygen[m]<=>2 ferricytochrome b5[m]+2 H2O[m]+N-acylsphingosine[m]
   2 H2O + 2 ferricytochrome b5 + N-acylsphingosine -> 2 H+ + 2 ferrocytochrome b5 + oxygen + dihydroceramide  (mitochondrion)
   Genes: KLMA_40111

2757. dihydroceramide[m]+2 ferrocytochrome b5[m]+2 H+[m]+oxygen[m]<=>2 ferricytochrome b5[m]+2 H2O[m]+N-acylsphingosine[m]
   2 H+ + 2 ferrocytochrome b5 + oxygen + dihydroceramide -> 2 H2O + 2 ferricytochrome b5 + N-acylsphingosine  (mitochondrion)
   Genes: KLMA_40111

2758. steroyl-CoA,hydrogen-donor:oxygen oxidoreductase
   2 H+ + 2 ferrocytochrome b5 + oxygen + stearoyl-CoA -> 2 H2O + 2 ferricytochrome b5 + oleoyl-CoA  (mitochondrion)
   Genes: KLMA_30418

2759. Stearoyl-CoA hydrolase
   H2O + stearoyl-CoA -> H+ + CoA + stearate  (mitochondrion)
   Genes: KLMA_60086

2760. H2O[m]+hexadecenoyl-[acp][m]=>ACP1[m]+palmitoleate[m]
   H2O + hexadecenoyl-[acp] -> H+ + ACP1 + palmitoleate  (mitochondrion)
   Genes: KLMA_40526

2761. fecosterol[r]=>episterol[r]
   fecosterol[endoplasmic reticulum] -> episterol[endoplasmic reticulum]
   Genes: KLMA_60457

2762. episterol[r]+NADP(+)[r]=>5,7,24(28)-ergostatrienol[r]+H+[r]+NADPH[r]
   NADP(+)[endoplasmic reticulum] + episterol[endoplasmic reticulum] -> H+[endoplasmic reticulum] + NADPH[endoplasmic reticulum] + 5,7,24(28)-ergostatrienol[endoplasmic reticulum]
   Genes: KLMA_20308

2763. ergosterol:NADP+ D24(241)-oxidoreductase
   ergosta-5,7,22,24(28)-tetraen-3beta-ol[endoplasmic reticulum] + H+[endoplasmic reticulum] + NADPH[endoplasmic reticulum] -> ergosterol[endoplasmic reticulum] + NADP(+)[endoplasmic reticulum]
   Genes: KLMA_40436

2764. 5,7,24(28)-ergostatrienol[r]+NADP(+)[r]=>ergosta-5,7,22,24(28)-tetraen-3beta-ol[r]+H+[r]+NADPH[r]
   NADP(+)[endoplasmic reticulum] + 5,7,24(28)-ergostatrienol[endoplasmic reticulum] -> ergosta-5,7,22,24(28)-tetraen-3beta-ol[endoplasmic reticulum] + H+[endoplasmic reticulum] + NADPH[endoplasmic reticulum]
   Genes: KLMA_60417

2765. 17beta-Hydroxyandrostan-3-one:(acceptor) delta4-oxidoreductase
   H+[endoplasmic reticulum] + NADPH[endoplasmic reticulum] + testosterone[endoplasmic reticulum] -> NADP(+)[endoplasmic reticulum] + dihydrotestosterone[endoplasmic reticulum]
   Genes: KLMA_70185

2766. 3-Oxo-5alpha-steroid:(acceptor) delta4-oxidoreductase
   H+[endoplasmic reticulum] + NADPH[endoplasmic reticulum] + androstenedione[endoplasmic reticulum] -> NADP(+)[endoplasmic reticulum] + 5alpha-androstane-3,17-dione[endoplasmic reticulum]
   Genes: KLMA_70185

2767. 3alpha,7alpha-dihydroxy-5beta-cholestanate:CoA ligase (AMP-forming)
   ATP + CoA + 3alpha,7alpha-dihydroxy-5beta-cholestanate -> AMP + diphosphate + (25R)-3alpha,7alpha-dihydroxy-5beta-cholestanoyl-CoA  (cytoplasm)
   Genes: KLMA_50235

2768. Phospholipid:1,2-diacyl-sn-glycerol O-acyltransferase
   1,2-diacyl-sn-glycerol + phospholipid -> lysophospholipid + triglyceride  (mitochondrion)
   Genes: KLMA_60455

2769. Phospholipid:1,2-diacyl-sn-glycerol O-acyltransferase
   1,2-diacyl-sn-glycerol[endoplasmic reticulum] + phospholipid[endoplasmic reticulum] -> lysophospholipid[endoplasmic reticulum] + triglyceride[endoplasmic reticulum]
   Genes: KLMA_60455